AGORA2 Enterococcus faecium UC7251: Vitamin B6 metabolism
Organism: Enterococcus faecium UC7251
4 reactions and 5 genes.

reaction | equation | compartment | EC | gene rule | PMID
E4PD: Erythrose 4-phosphate dehydrogenase | D-Erythrose 4-phosphate + H2O + NAD+ ⇌ 4-Phospho-D-erythronate + 2 H+ + NADH | cytosol | 1.2.1.72 | 1328870.3.2528.peg or 1328870.3.280.peg | -
PERD: Erythronate 4-phosphate (4per) dehydrogenase | 4-Phospho-D-erythronate + NAD+ ⇌ H+ + NADH + 2-Oxo-3-hydroxy-4-phosphobutanoate | cytosol | 1.1.1.290 | 1328870.3.1498_4.peg or 1328870.3.2513_4.peg | -
PLPS: Pyridoxine biosynthesis glutamine amidotransferase | Glyceraldehyde 3-phosphate + L-glutamine + D-ribulose 5-phosphate(2-) → L-glutamate + 3 H2O + H+ + phosphate + Pyridoxal 5-phosphate | cytosol | 2.4.2.- | - | -
PYDXK: Pyridoxal Kinase | ATP + Pyridoxal → ADP + H+ + Pyridoxal 5-phosphate | cytosol | 2.7.1.35 | 1328870.3.11_12.peg | -

Genes: 1328870.3.2528.peg, 1328870.3.280.peg, 1328870.3.1498_4.peg, 1328870.3.2513_4.peg, 1328870.3.11_12.peg